A KEGG organism pathway
Organism: Staphylococcus chromogenes (Prokaryotes > Bacteria > Bacilli > Staphylococcus)
Derived from the reference map by orthology, which does not show that the pathway is active here.

Reaction sequence 1 (genes listed for only part of it):
Step 1: L-Aspartate => 4-Phospho-L-aspartate. ATP + L-Aspartate <=> ADP + 4-Phospho-L-aspartate (R00480, EC 2.7.2.4). Catalysed by aspartate kinase: DWB92_07240.
Step 2: 4-Phospho-L-aspartate => L-Aspartate 4-semialdehyde. L-Aspartate 4-semialdehyde + Orthophosphate + NADP+ <=> 4-Phospho-L-aspartate + NADPH + H+ (R02291, EC 1.2.1.11). Catalysed by aspartate-semialdehyde dehydrogenase: DWB92_07010.
Step 3: L-Aspartate 4-semialdehyde => L-Homoserine. L-Homoserine + NAD+ <=> L-Aspartate 4-semialdehyde + NADH + H+ (R01773, EC 1.1.1.3). Catalysed by homoserine dehydrogenase: DWB92_07235. Alternatively: L-Homoserine + NADP+ <=> L-Aspartate 4-semialdehyde + NADPH + H+ (R01775, EC 1.1.1.3). Catalysed by homoserine dehydrogenase: DWB92_07235.
Step 4: L-Homoserine => O-Succinyl-L-homoserine. Succinyl-CoA + L-Homoserine <=> CoA + O-Succinyl-L-homoserine (R01777, EC 2.3.1.46). Catalysed by homoserine O-acetyltransferase/O-succinyltransferase: DWB92_00065.
Step 5: O-Succinyl-L-homoserine => L-Cystathionine. O-Succinyl-L-homoserine + L-Cysteine <=> L-Cystathionine + Succinate (R03260, EC 2.5.1.48). Catalysed by cystathionine gamma-synthase: DWB92_11955.
Step 6: From the product of step 3: L-Homoserine => O-Phospho-L-homoserine. ATP + L-Homoserine <=> ADP + O-Phospho-L-homoserine (R01771, EC 2.7.1.39). Catalysed by homoserine kinase: DWB92_07225.
Step 7: O-Phospho-L-homoserine => L-Cystathionine. Reaction R13363. No gene is listed for this step.
Step 8: L-Cystathionine => L-Homocysteine. L-Cystathionine + H2O <=> L-Homocysteine + Ammonia + Pyruvate (R01286, EC 4.4.1.13). Catalysed by cysteine-S-conjugate beta-lyase: DWB92_11960.
Step 9: L-Homocysteine => L-Methionine. 5-Methyltetrahydrofolate + L-Homocysteine <=> Tetrahydrofolate + L-Methionine (R00946, EC 2.1.1.13). Catalysed by methionine synthase / methylenetetrahydrofolate reductase (NADH): DWB92_11965. Alternatively: 5-Methyltetrahydropteroyltri-L-glutamate + L-Homocysteine <=> Tetrahydropteroyltri-L-glutamate + L-Methionine (R04405, EC 2.1.1.14). Catalysed by 5-methyltetrahydropteroyltriglutamate--homocysteine methyltransferase: metE (DWB92_11970).

Reaction sequence 2:
Step 1: Phosphoenolpyruvate + D-Erythrose 4-phosphate => 2-Dehydro-3-deoxy-D-arabino-heptonate 7-phosphate. Phosphoenolpyruvate + D-Erythrose 4-phosphate + H2O <=> 2-Dehydro-3-deoxy-D-arabino-heptonate 7-phosphate + Orthophosphate (R01826, EC 2.5.1.54). Catalysed by 3-deoxy-7-phosphoheptulonate synthase / chorismate mutase: aroF (DWB92_05475).
Step 2: 2-Dehydro-3-deoxy-D-arabino-heptonate 7-phosphate => 3-Dehydroquinate. 2-Dehydro-3-deoxy-D-arabino-heptonate 7-phosphate <=> 3-Dehydroquinate + Orthophosphate (R03083, EC 4.2.3.4). Catalysed by 3-dehydroquinate synthase: DWB92_06705.
Step 3: 3-Dehydroquinate => 3-Dehydroshikimate. 3-Dehydroquinate <=> 3-Dehydroshikimate + H2O (R03084, EC 4.2.1.10). Catalysed by 3-dehydroquinate dehydratase I: aroD (DWB92_09865).
Step 4: 3-Dehydroshikimate => Shikimate. Shikimate + NADP+ <=> 3-Dehydroshikimate + NADPH + H+ (R02413, EC 1.1.1.25). Catalysed by shikimate dehydrogenase: aroE (DWB92_06080).
Step 5: Shikimate => Shikimate 3-phosphate. ATP + Shikimate <=> ADP + Shikimate 3-phosphate (R02412, EC 2.7.1.71). Catalysed by shikimate kinase: DWB92_06400.
Step 6: Shikimate 3-phosphate => 5-O-(1-Carboxyvinyl)-3-phosphoshikimate. Phosphoenolpyruvate + Shikimate 3-phosphate <=> Orthophosphate + 5-O-(1-Carboxyvinyl)-3-phosphoshikimate (R03460, EC 2.5.1.19). Catalysed by 3-phosphoshikimate 1-carboxyvinyltransferase: aroA (DWB92_06710).
Step 7: 5-O-(1-Carboxyvinyl)-3-phosphoshikimate => Chorismate. 5-O-(1-Carboxyvinyl)-3-phosphoshikimate <=> Chorismate + Orthophosphate (R01714, EC 4.2.3.5). Catalysed by chorismate synthase: DWB92_06700.

Reaction sequence 3:
Step 1: Chorismate => Anthranilate. Chorismate + Ammonia <=> Anthranilate + Pyruvate + H2O (R00985, EC 4.1.3.27). Catalysed by anthranilate synthase component I: DWB92_02040; anthranilate synthase component II: DWB92_02045. Alternatively: Chorismate + L-Glutamine <=> Anthranilate + Pyruvate + L-Glutamate (R00986, EC 4.1.3.27). Catalysed by anthranilate synthase component I: DWB92_02040; anthranilate synthase component II: DWB92_02045.
Step 2: Anthranilate => N-(5-Phospho-D-ribosyl)anthranilate. N-(5-Phospho-D-ribosyl)anthranilate + Diphosphate <=> Anthranilate + 5-Phospho-alpha-D-ribose 1-diphosphate (R01073, EC 2.4.2.18). Catalysed by anthranilate phosphoribosyltransferase: trpD (DWB92_02050).
Step 3: N-(5-Phospho-D-ribosyl)anthranilate <=> 1-(2-Carboxyphenylamino)-1-deoxy-D-ribulose 5-phosphate (R03509, EC 5.3.1.24). Catalysed by phosphoribosylanthranilate isomerase: DWB92_02060.
Step 4: 1-(2-Carboxyphenylamino)-1-deoxy-D-ribulose 5-phosphate => Indoleglycerol phosphate. 1-(2-Carboxyphenylamino)-1-deoxy-D-ribulose 5-phosphate <=> Indoleglycerol phosphate + CO2 + H2O (R03508, EC 4.1.1.48). Catalysed by indole-3-glycerol phosphate synthase: DWB92_02055.
Step 5: Indoleglycerol phosphate => L-Tryptophan. L-Serine + Indoleglycerol phosphate <=> L-Tryptophan + D-Glyceraldehyde 3-phosphate + H2O (R02722, EC 4.2.1.20). Catalysed by tryptophan synthase alpha chain: DWB92_02070; tryptophan synthase beta chain: trpB (DWB92_02065).

Reaction sequence 4:
Step 1: D-Fructose 6-phosphate + D-Glyceraldehyde 3-phosphate <=> D-Erythrose 4-phosphate + D-Xylulose 5-phosphate (R01067, EC 2.2.1.1). Catalysed by transketolase: tkt (DWB92_07165).
Step 2: D-Erythrose 4-phosphate + D-Fructose 6-phosphate <=> Sedoheptulose 7-phosphate + D-Glyceraldehyde 3-phosphate. Sedoheptulose 7-phosphate + D-Glyceraldehyde 3-phosphate <=> D-Erythrose 4-phosphate + D-Fructose 6-phosphate (R08575, EC 2.2.1.2). Catalysed by transaldolase: DWB92_05280.
Step 3: Sedoheptulose 7-phosphate + D-Glyceraldehyde 3-phosphate <=> D-Ribose 5-phosphate + D-Xylulose 5-phosphate (R01641, EC 2.2.1.1). Catalysed by transketolase: tkt.
Step 4: D-Xylulose 5-phosphate <=> D-Ribulose 5-phosphate. D-Ribulose 5-phosphate <=> D-Xylulose 5-phosphate (R01529, EC 5.1.3.1). Catalysed by ribulose-phosphate 3-epimerase: DWB92_07790.
Step 5: D-Ribulose 5-phosphate <=> D-Ribose 5-phosphate. D-Ribose 5-phosphate <=> D-Ribulose 5-phosphate (R01056, EC 5.3.1.6). Catalysed by ribose 5-phosphate isomerase A: DWB92_02585.

Reaction sequence 5:
Step 1: D-Ribulose 5-phosphate + Formaldehyde <=> D-arabino-Hex-3-ulose 6-phosphate (R05338, EC 4.1.2.43). Catalysed by 3-hexulose-6-phosphate synthase: hxlA (DWB92_10940).
Step 2: D-arabino-Hex-3-ulose 6-phosphate <=> D-Fructose 6-phosphate (R05339, EC 5.3.1.27). Catalysed by 6-phospho-3-hexuloisomerase: hxlB (DWB92_10935).
Step 3: D-Fructose 6-phosphate <=> D-Fructose 1,6-bisphosphate. ATP + D-Fructose 6-phosphate <=> ADP + D-Fructose 1,6-bisphosphate (R00756, EC 2.7.1.11). Catalysed by 6-phosphofructokinase 1: pfkA (DWB92_05655).
Step 4: D-Fructose 1,6-bisphosphate <=> D-Glyceraldehyde 3-phosphate. D-Fructose 1,6-bisphosphate <=> Glycerone phosphate + D-Glyceraldehyde 3-phosphate (R01068, EC 4.1.2.13). Catalysed by fructose-bisphosphate aldolase, class I: DWB92_01135; fructose-bisphosphate aldolase, class II: DWB92_03470.

Reaction sequence 6:
Step 1: Carbamoyl phosphate + L-Ornithine => L-Citrulline. Carbamoyl phosphate + L-Ornithine <=> Orthophosphate + L-Citrulline (R01398, EC 2.1.3.3). Catalysed by ornithine carbamoyltransferase: argF (DWB92_00795), DWB92_01435.
Step 2: L-Citrulline + L-Aspartate => N-(L-Arginino)succinate. ATP + L-Citrulline + L-Aspartate <=> AMP + Diphosphate + N-(L-Arginino)succinate (R01954, EC 6.3.4.5). Catalysed by argininosuccinate synthase: DWB92_09225.
Step 3: N-(L-Arginino)succinate => L-Arginine + Fumarate. N-(L-Arginino)succinate <=> Fumarate + L-Arginine (R01086, EC 4.3.2.1). Catalysed by argininosuccinate lyase: argH (DWB92_09230).

Reaction sequence 7 (genes listed for only part of it):
Step 1: L-Aspartate => 4-Phospho-L-aspartate. Reaction R00480 (DWB92_07240), as in step 1 of reaction sequence 1.
Step 2: 4-Phospho-L-aspartate => L-Aspartate 4-semialdehyde. Reaction R02291 (DWB92_07010), as in step 2 of reaction sequence 1.
Step 3: L-Aspartate 4-semialdehyde => (2S,4S)-4-Hydroxy-2,3,4,5-tetrahydrodipicolinate. L-Aspartate 4-semialdehyde + Pyruvate <=> (2S,4S)-4-Hydroxy-2,3,4,5-tetrahydrodipicolinate + H2O (R10147, EC 4.3.3.7). Catalysed by 4-hydroxy-tetrahydrodipicolinate synthase: DWB92_07005.
Step 4: (2S,4S)-4-Hydroxy-2,3,4,5-tetrahydrodipicolinate => 2,3,4,5-Tetrahydrodipicolinate. 2,3,4,5-Tetrahydrodipicolinate + NAD+ + H2O <=> (2S,4S)-4-Hydroxy-2,3,4,5-tetrahydrodipicolinate + NADH + H+ (R04198, EC 1.17.1.8). Catalysed by 4-hydroxy-tetrahydrodipicolinate reductase: DWB92_07000. Alternatively: 2,3,4,5-Tetrahydrodipicolinate + NADP+ + H2O <=> (2S,4S)-4-Hydroxy-2,3,4,5-tetrahydrodipicolinate + NADPH + H+ (R04199, EC 1.17.1.8). Catalysed by 4-hydroxy-tetrahydrodipicolinate reductase: DWB92_07000.
Step 5: 2,3,4,5-Tetrahydrodipicolinate => N-Acetyl-L-2-amino-6-oxopimelate. 2,3,4,5-Tetrahydrodipicolinate + Acetyl-CoA + H2O <=> N-Acetyl-L-2-amino-6-oxopimelate + CoA (R04364, EC 2.3.1.89). Catalysed by tetrahydrodipicolinate N-acetyltransferase: dapD (DWB92_06995).
Step 6: N-Acetyl-L-2-amino-6-oxopimelate => N6-Acetyl-LL-2,6-diaminoheptanedioate. N6-Acetyl-LL-2,6-diaminoheptanedioate + 2-Oxoglutarate <=> N-Acetyl-L-2-amino-6-oxopimelate + L-Glutamate (R04467, EC 2.6.1.-). Catalysed by aminotransferase: DWB92_08595.
Step 7: N6-Acetyl-LL-2,6-diaminoheptanedioate => LL-2,6-Diaminoheptanedioate. Reaction R02733. No gene is listed for this step.
Step 8: LL-2,6-Diaminoheptanedioate => meso-2,6-Diaminoheptanedioate. Reaction R02735. No gene is listed for this step.
Step 9: meso-2,6-Diaminoheptanedioate => L-Lysine. meso-2,6-Diaminoheptanedioate <=> L-Lysine + CO2 (R00451, EC 4.1.1.20). Catalysed by diaminopimelate decarboxylase: lysA (DWB92_06980).

Reaction sequence 8 (genes listed for only part of it):
Step 1: 5-Phospho-alpha-D-ribose 1-diphosphate => 1-(5-Phospho-D-ribosyl)-ATP. 1-(5-Phospho-D-ribosyl)-ATP + Diphosphate <=> ATP + 5-Phospho-alpha-D-ribose 1-diphosphate (R01071, EC 2.4.2.17). Catalysed by ATP phosphoribosyltransferase: DWB92_01475.
Step 2: 1-(5-Phospho-D-ribosyl)-ATP => Phosphoribosyl-AMP. 1-(5-Phospho-D-ribosyl)-ATP + H2O <=> Phosphoribosyl-AMP + Diphosphate (R04035, EC 3.6.1.31). Catalysed by phosphoribosyl-AMP cyclohydrolase / phosphoribosyl-ATP pyrophosphohydrolase: DWB92_01440.
Step 3: Phosphoribosyl-AMP => 5-(5-Phospho-D-ribosylaminoformimino)-1-(5-phosphoribosyl)-imidazole-4-carboxamide. Phosphoribosyl-AMP + H2O <=> 5-(5-Phospho-D-ribosylaminoformimino)-1-(5-phosphoribosyl)-imidazole-4-carboxamide (R04037, EC 3.5.4.19). Catalysed by phosphoribosyl-AMP cyclohydrolase / phosphoribosyl-ATP pyrophosphohydrolase: DWB92_01440.
Step 4: 5-(5-Phospho-D-ribosylaminoformimino)-1-(5-phosphoribosyl)-imidazole-4-carboxamide <=> N-(5'-Phospho-D-1'-ribulosylformimino)-5-amino-1-(5''-phospho-D-ribosyl)-4-imidazolecarboxamide (R04640, EC 5.3.1.16). Catalysed by phosphoribosylformimino-5-aminoimidazole carboxamide ribotide isomerase: DWB92_01450.
Step 5: N-(5'-Phospho-D-1'-ribulosylformimino)-5-amino-1-(5''-phospho-D-ribosyl)-4-imidazolecarboxamide => D-erythro-1-(Imidazol-4-yl)glycerol 3-phosphate. N-(5'-Phospho-D-1'-ribulosylformimino)-5-amino-1-(5''-phospho-D-ribosyl)-4-imidazolecarboxamide + L-Glutamine <=> D-erythro-1-(Imidazol-4-yl)glycerol 3-phosphate + 1-(5'-Phosphoribosyl)-5-amino-4-imidazolecarboxamide + L-Glutamate (R04558, EC 4.3.2.10). Catalysed by imidazole glycerol-phosphate synthase subunit HisF: DWB92_01445; imidazole glycerol-phosphate synthase subunit HisH: DWB92_01455.
Step 6: D-erythro-1-(Imidazol-4-yl)glycerol 3-phosphate => 3-(Imidazol-4-yl)-2-oxopropyl phosphate. D-erythro-1-(Imidazol-4-yl)glycerol 3-phosphate <=> 3-(Imidazol-4-yl)-2-oxopropyl phosphate + H2O (R03457, EC 4.2.1.19). Catalysed by imidazoleglycerol-phosphate dehydratase: DWB92_01460.
Step 7: 3-(Imidazol-4-yl)-2-oxopropyl phosphate => L-Histidinol phosphate. L-Histidinol phosphate + 2-Oxoglutarate <=> 3-(Imidazol-4-yl)-2-oxopropyl phosphate + L-Glutamate (R03243, EC 2.6.1.9). Catalysed by histidinol-phosphate aminotransferase: DWB92_01465, hisC (DWB92_10255).
Step 8: L-Histidinol phosphate => L-Histidinol. Reaction R03013. No gene is listed for this step.
Step 9: L-Histidinol => L-Histidinal. L-Histidinol + NAD+ <=> L-Histidinal + NADH + H+ (R03012, EC 1.1.1.23). Catalysed by histidinol dehydrogenase: hisD (DWB92_01470).
Step 10: L-Histidinal => L-Histidine. L-Histidinal + H2O + NAD+ <=> L-Histidine + NADH + H+ (R01163, EC 1.1.1.23). Catalysed by histidinol dehydrogenase: hisD.

Reaction sequence 9 (genes listed for only part of it):
Step 1: Pyruvate => (S)-2-Acetolactate. (S)-2-Acetolactate + CO2 <=> 2 Pyruvate (R00226, EC 2.2.1.6). Catalysed by acetolactate synthase I/II/III large subunit: ilvB (DWB92_03830); acetolactate synthase I/III small subunit: ilvN (DWB92_03825).
Step 2: (S)-2-Acetolactate <=> 3-Hydroxy-3-methyl-2-oxobutanoic acid (R05071, EC 1.1.1.86). Catalysed by ketol-acid reductoisomerase: DWB92_03820.
Step 3: 3-Hydroxy-3-methyl-2-oxobutanoic acid => (R)-2,3-Dihydroxy-3-methylbutanoate. (R)-2,3-Dihydroxy-3-methylbutanoate + NADP+ <=> 3-Hydroxy-3-methyl-2-oxobutanoic acid + NADPH + H+ (R04440, EC 1.1.1.86). Catalysed by ketol-acid reductoisomerase: DWB92_03820.
* Alternative to steps 2-3: (S)-2-Acetolactate => (R)-2,3-Dihydroxy-3-methylbutanoate. (R)-2,3-Dihydroxy-3-methylbutanoate + NADP+ <=> (S)-2-Acetolactate + NADPH + H+ (R04439, EC 1.1.1.86). Catalysed by ketol-acid reductoisomerase: DWB92_03820.
Step 4: (R)-2,3-Dihydroxy-3-methylbutanoate => 3-Methyl-2-oxobutanoic acid. Reaction R04441. No gene is listed for this step.
Step 5: 3-Methyl-2-oxobutanoic acid <=> L-Valine. Reaction R01214. No gene is listed for this step.
Step 6: New starting compound: 2-Oxobutanoate => (S)-2-Aceto-2-hydroxybutanoate. Pyruvate + 2-Oxobutanoate <=> (S)-2-Aceto-2-hydroxybutanoate + CO2 (R08648, EC 2.2.1.6). Catalysed by acetolactate synthase I/II/III large subunit: ilvB; acetolactate synthase I/III small subunit: ilvN.
Step 7: (S)-2-Aceto-2-hydroxybutanoate <=> (R)-3-Hydroxy-3-methyl-2-oxopentanoate (R05069, EC 1.1.1.86). Catalysed by ketol-acid reductoisomerase: DWB92_03820.
Step 8: (R)-3-Hydroxy-3-methyl-2-oxopentanoate => (R)-2,3-Dihydroxy-3-methylpentanoate. (R)-2,3-Dihydroxy-3-methylpentanoate + NADP+ <=> (R)-3-Hydroxy-3-methyl-2-oxopentanoate + NADPH + H+ (R05068, EC 1.1.1.86). Catalysed by ketol-acid reductoisomerase: DWB92_03820.
Step 9: (R)-2,3-Dihydroxy-3-methylpentanoate => (S)-3-Methyl-2-oxopentanoic acid. Reaction R05070. No gene is listed for this step.
Step 10: (S)-3-Methyl-2-oxopentanoic acid <=> L-Isoleucine. Reaction R02199. No gene is listed for this step.

Reaction sequence 10 (genes listed for only part of it):
Step 1: Glycerone phosphate <=> D-Glyceraldehyde 3-phosphate. D-Glyceraldehyde 3-phosphate <=> Glycerone phosphate (R01015, EC 5.3.1.1). Catalysed by triosephosphate isomerase (TIM): DWB92_09965.
Step 2: D-Glyceraldehyde 3-phosphate <=> 3-Phospho-D-glyceroyl phosphate. D-Glyceraldehyde 3-phosphate + Orthophosphate + NAD+ <=> 3-Phospho-D-glyceroyl phosphate + NADH + H+ (R01061, EC 1.2.1.12). Catalysed by glyceraldehyde 3-phosphate dehydrogenase (phosphorylating): gap (DWB92_09975).
Step 3: 3-Phospho-D-glyceroyl phosphate <=> 3-Phospho-D-glycerate. ATP + 3-Phospho-D-glycerate <=> ADP + 3-Phospho-D-glyceroyl phosphate (R01512, EC 2.7.2.3). Catalysed by phosphoglycerate kinase: pgk (DWB92_09970).
Step 4: 3-Phospho-D-glycerate <=> 2-Phospho-D-glycerate. 2-Phospho-D-glycerate <=> 3-Phospho-D-glycerate (R01518, EC 5.4.2.12). Catalysed by 2,3-bisphosphoglycerate-independent phosphoglycerate mutase: DWB92_09960.
Step 5: 2-Phospho-D-glycerate <=> Phosphoenolpyruvate. 2-Phospho-D-glycerate <=> Phosphoenolpyruvate + H2O (R00658, EC 4.2.1.11). Catalysed by enolase 1/2/3: DWB92_09955.
Step 6: Phosphoenolpyruvate => Pyruvate. Reaction R00200. No gene is listed for this step.

Reaction sequence 11 (genes listed for only part of it):
Step 1: L-Methionine => S-Adenosyl-L-methionine. Orthophosphate + Diphosphate + S-Adenosyl-L-methionine <=> ATP + L-Methionine + H2O (R00177, EC 2.5.1.6). Catalysed by S-adenosylmethionine synthetase: DWB92_05250.
Step 2: S-Adenosyl-L-methionine => S-Adenosyl-L-homocysteine. Reaction R10404. No gene is listed for this step.
Step 3: S-Adenosyl-L-homocysteine => S-Ribosyl-L-homocysteine. S-Adenosyl-L-homocysteine + H2O <=> S-Ribosyl-L-homocysteine + Adenine (R00194, EC 3.2.2.9). Catalysed by adenosylhomocysteine nucleosidase: DWB92_06065.
Step 4: S-Ribosyl-L-homocysteine => L-Homocysteine. S-Ribosyl-L-homocysteine <=> (S)-4,5-Dihydroxypentane-2,3-dione + L-Homocysteine (R01291, EC 4.4.1.21). Catalysed by S-ribosylhomocysteine lyase: DWB92_03415.
Step 5: L-Homocysteine => L-Cystathionine. O-Acetyl-L-serine + L-Homocysteine <=> L-Cystathionine + Acetate (R10305, EC 2.5.1.134). Catalysed by cystathionine beta-synthase (O-acetyl-L-serine): DWB92_11610.
Step 6: L-Cystathionine => L-Cysteine. L-Cystathionine + H2O <=> L-Cysteine + Ammonia + 2-Oxobutanoate (R01001, EC 4.4.1.1). Catalysed by cystathionine gamma-lyase / homocysteine desulfhydrase: DWB92_11605.

Reaction sequence 12:
Step 1: Chorismate <=> Prephenate (R01715, EC 5.4.99.5). Catalysed by chorismate mutase: DWB92_05870; 3-deoxy-7-phosphoheptulonate synthase / chorismate mutase: aroF.
Step 2: Prephenate => Phenylpyruvate. Prephenate <=> Phenylpyruvate + H2O + CO2 (R01373, EC 4.2.1.51). Catalysed by prephenate dehydratase: DWB92_04170.
Step 3: Phenylpyruvate => L-Phenylalanine. L-Phenylalanine + 2-Oxoglutarate <=> Phenylpyruvate + L-Glutamate (R00694, EC 2.6.1.9). Catalysed by histidinol-phosphate aminotransferase: DWB92_01465, hisC.

Reaction sequence 13:
Step 1: Chorismate => Prephenate. Reaction R01715 (DWB92_05870, aroF), as in step 1 of reaction sequence 12.
Step 2: Prephenate => 3-(4-Hydroxyphenyl)pyruvate. Prephenate + NAD+ <=> 3-(4-Hydroxyphenyl)pyruvate + CO2 + NADH + H+ (R01728, EC 1.3.1.12). Catalysed by prephenate dehydrogenase: DWB92_07050.
Step 3: 3-(4-Hydroxyphenyl)pyruvate => L-Tyrosine. L-Tyrosine + 2-Oxoglutarate <=> 3-(4-Hydroxyphenyl)pyruvate + L-Glutamate (R00734, EC 2.6.1.9). Catalysed by histidinol-phosphate aminotransferase: DWB92_01465, hisC.

Reaction sequence 14 (genes listed for only part of it):
Step 1: Oxaloacetate + Acetyl-CoA => Citrate. Reaction R00351. No gene is listed for this step.
Step 2: Citrate => Isocitrate. Citrate <=> cis-Aconitate + H2O (R01325, EC 4.2.1.3). Catalysed by aconitate hydratase: acnA (DWB92_07130). Then: Isocitrate <=> cis-Aconitate + H2O (R01900, EC 4.2.1.3). Catalysed by aconitate hydratase: acnA. Alternatively: Citrate <=> Isocitrate (R01324, EC 4.2.1.3). Catalysed by aconitate hydratase: acnA.
Step 3: Isocitrate => 2-Oxoglutarate. Isocitrate + NADP+ <=> Oxalosuccinate + NADPH + H+ (R01899, EC 1.1.1.42). Catalysed by isocitrate dehydrogenase: DWB92_05670. Then: Oxalosuccinate <=> 2-Oxoglutarate + CO2 (R00268, EC 1.1.1.42). Catalysed by isocitrate dehydrogenase: DWB92_05670. Alternatively: Isocitrate + NADP+ <=> 2-Oxoglutarate + CO2 + NADPH + H+ (R00267, EC 1.1.1.42). Catalysed by isocitrate dehydrogenase: DWB92_05670.

Further reactions:
* N-Succinyl-LL-2,6-diaminoheptanedioate => LL-2,6-Diaminoheptanedioate. N-Succinyl-LL-2,6-diaminoheptanedioate + H2O <=> Succinate + LL-2,6-Diaminoheptanedioate (R02734, EC 3.5.1.18). Catalysed by succinyl-diaminopimelate desuccinylase: DWB92_01240, DWB92_05405.
* L-Threonine => 2-Oxobutanoate. L-Threonine <=> 2-Oxobutanoate + Ammonia (R00996, EC 4.3.1.19). Catalysed by threonine dehydratase: DWB92_03795.
* (S)-1-Pyrroline-5-carboxylate => L-Proline. L-Proline + NADP+ <=> (S)-1-Pyrroline-5-carboxylate + NADPH + H+ (R01251, EC 1.5.1.2). Catalysed by pyrroline-5-carboxylate reductase: proC (DWB92_06565).
* (R)-2-Methylmalate => 2-Methylmaleate. (R)-2-Methylmalate <=> 2-Methylmaleate + H2O (R03896, EC 4.2.1.35). Catalysed by 3-isopropylmalate/(R)-2-methylmalate dehydratase small subunit: leuD (DWB92_03800).
* 2-Methylmaleate => D-erythro-3-Methylmalate. 2-Methylmaleate + H2O <=> D-erythro-3-Methylmalate (R03898, EC 4.2.1.35). Catalysed by 3-isopropylmalate/(R)-2-methylmalate dehydratase small subunit: leuD.
* D-erythro-3-Methylmalate => 2-Oxobutanoate. 2-Oxobutanoate + CO2 + NADH + H+ <=> D-erythro-3-Methylmalate + NAD+ (R00994, EC 1.1.1.85). Catalysed by 3-isopropylmalate dehydrogenase: leuB (DWB92_03810).
* 3-Phospho-D-glycerate <=> 3-Phosphonooxypyruvate. 3-Phospho-D-glycerate + NAD+ <=> 3-Phosphonooxypyruvate + NADH + H+ (R01513, EC 1.1.1.95). Catalysed by D-3-phosphoglycerate dehydrogenase / 2-oxoglutarate reductase: DWB92_05530.
* L-Arogenate => L-Phenylalanine. L-Arogenate <=> L-Phenylalanine + H2O + CO2 (R00691, EC 4.2.1.51). Catalysed by prephenate dehydratase: DWB92_04170.
* L-Serine => O-Acetyl-L-serine. L-Serine + Acetyl-CoA <=> O-Acetyl-L-serine + CoA (R00586, EC 2.3.1.30). Catalysed by serine O-acetyltransferase: cysE (DWB92_11140).
* D-Ribose 5-phosphate => 5-Phospho-alpha-D-ribose 1-diphosphate. ATP + D-Ribose 5-phosphate <=> AMP + 5-Phospho-alpha-D-ribose 1-diphosphate (R01049, EC 2.7.6.1). Catalysed by ribose-phosphate pyrophosphokinase: DWB92_11385.
* 3-Methyl-2-oxobutanoic acid => alpha-Isopropylmalate. alpha-Isopropylmalate + CoA <=> Acetyl-CoA + 3-Methyl-2-oxobutanoic acid + H2O (R01213, EC 2.3.3.13). Catalysed by 2-isopropylmalate synthase: DWB92_03815.
* alpha-Isopropylmalate => (2R,3S)-3-Isopropylmalate. (2R,3S)-3-Isopropylmalate <=> alpha-Isopropylmalate (R10170, EC 4.2.1.33). Catalysed by 3-isopropylmalate/(R)-2-methylmalate dehydratase small subunit: leuD.
* (2R,3S)-3-Isopropylmalate => 4-Methyl-2-oxopentanoate. (2R,3S)-3-Isopropylmalate + NAD+ <=> 4-Methyl-2-oxopentanoate + CO2 + NADH + H+ (R10052, EC 1.1.1.85). Catalysed by 3-isopropylmalate dehydrogenase: leuB.
* L-Glutamate => L-Glutamine. ATP + L-Glutamate + Ammonia <=> ADP + Orthophosphate + L-Glutamine (R00253, EC 6.3.1.2). Catalysed by glutamine synthetase: glnA (DWB92_07300).
* L-Glutamine => L-Glutamate. 2 L-Glutamate + NADP+ <=> L-Glutamine + 2-Oxoglutarate + NADPH + H+ (R00114, EC 1.4.1.13). Catalysed by glutamate synthase (NADPH) large chain: DWB92_11555; glutamate synthase (NADPH) small chain: DWB92_11550.
* L-Serine => Pyruvate. L-Serine <=> Pyruvate + Ammonia (R00220, EC 4.3.1.17, 4.3.1.19). Catalysed by L-serine dehydratase: sdaAA (DWB92_02200), sdaAB (DWB92_02205), sdaAA (DWB92_07760), sdaAB (DWB92_07765); threonine dehydratase: DWB92_03795.
* (S)-1-Pyrroline-5-carboxylate => L-Proline. L-Proline + NAD+ <=> (S)-1-Pyrroline-5-carboxylate + NADH + H+ (R01248, EC 1.5.1.2). Catalysed by pyrroline-5-carboxylate reductase: proC.
* L-Histidinol => L-Histidine. L-Histidinol + 2 NAD+ + H2O <=> L-Histidine + 2 NADH + 2 H+ (R01158, EC 1.1.1.23). Catalysed by histidinol dehydrogenase: hisD.

This pathway is Biosynthesis of amino acids - Staphylococcus chromogenes.
KEGG pathway schr01230
Class: Pathway map

Modules complete in this genome:
* Shikimate pathway, phosphoenolpyruvate + erythrose-4P => chorismate (M00022)
* Tryptophan biosynthesis, chorismate => tryptophan (M00023)
* Formaldehyde assimilation, ribulose monophosphate pathway (M00345)
* PRPP biosynthesis, ribose-5P => PRPP (M00005)
* Pentose phosphate pathway, non-oxidative phase, fructose-6P => ribose-5P (M00007)
* Methionine biosynthesis, aspartate => homoserine => methionine (M00017)
* Pentose phosphate pathway, archaea, fructose-6P => ribose-5P (M00580)
* Arginine biosynthesis, ornithine => arginine (M00844)
